Microbial metabolism in diverse environments - Aerococcus loyolae
KEGG pathway aloy01120
Organism: Aerococcus loyolae (Prokaryotes > Bacteria > Bacilli > Aerococcus)
Projected from a reference pathway through KEGG orthologs, so not all of it need apply to this organism.
Class: Pathway map

Pentose phosphate pathway (Pentose phosphate cycle) (module M00004, complete in this genome)
1) beta-D-Glucose 6-phosphate <=> D-Glucono-1,5-lactone 6-phosphate. beta-D-Glucose 6-phosphate + NADP+ <=> D-Glucono-1,5-lactone 6-phosphate + NADPH + H+ (R02736, EC 1.1.1.363, 1.1.1.49). Catalysed by glucose-6-phosphate 1-dehydrogenase: zwf (CJ190_002575). Alternatively: beta-D-Glucose 6-phosphate + NAD+ <=> D-Glucono-1,5-lactone 6-phosphate + NADH + H+ (R10907, EC 1.1.1.363). Catalysed by glucose-6-phosphate 1-dehydrogenase: zwf.
2) D-Glucono-1,5-lactone 6-phosphate <=> 6-Phospho-D-gluconate. D-Glucono-1,5-lactone 6-phosphate + H2O <=> 6-Phospho-D-gluconate (R02035, EC 3.1.1.31). Catalysed by 6-phosphogluconolactonase: CJ190_003740.
3) 6-Phospho-D-gluconate <=> D-Ribulose 5-phosphate. 6-Phospho-D-gluconate + NADP+ <=> D-Ribulose 5-phosphate + CO2 + NADPH + H+ (R01528, EC 1.1.1.44). Catalysed by 6-phosphogluconate dehydrogenase: gndA (CJ190_003105). Alternatively: 6-Phospho-D-gluconate + NAD+ <=> D-Ribulose 5-phosphate + CO2 + NADH + H+ (R10221, EC 1.1.1.343). Catalysed by 6-phosphogluconate dehydrogenase: gndA.
4) D-Ribulose 5-phosphate <=> D-Xylulose 5-phosphate (R01529, EC 5.1.3.1). Catalysed by ribulose-phosphate 3-epimerase: rpe (CJ190_002295).
5) From the product of step 3: D-Ribulose 5-phosphate <=> D-Ribose 5-phosphate. D-Ribose 5-phosphate <=> D-Ribulose 5-phosphate (R01056, EC 5.3.1.6). Catalysed by ribose 5-phosphate isomerase A: rpiA (CJ190_008850).
6) D-Ribose 5-phosphate + D-Xylulose 5-phosphate <=> Sedoheptulose 7-phosphate + D-Glyceraldehyde 3-phosphate. Sedoheptulose 7-phosphate + D-Glyceraldehyde 3-phosphate <=> D-Ribose 5-phosphate + D-Xylulose 5-phosphate (R01641, EC 2.2.1.1). Catalysed by transketolase: tkt (CJ190_008840).
7) Sedoheptulose 7-phosphate + D-Glyceraldehyde 3-phosphate <=> D-Erythrose 4-phosphate + D-Fructose 6-phosphate (R08575, EC 2.2.1.2). Catalysed by transaldolase: fsa (CJ190_008835).
8) D-Erythrose 4-phosphate + D-Xylulose 5-phosphate <=> D-Fructose 6-phosphate + D-Glyceraldehyde 3-phosphate. D-Fructose 6-phosphate + D-Glyceraldehyde 3-phosphate <=> D-Erythrose 4-phosphate + D-Xylulose 5-phosphate (R01067, EC 2.2.1.1). Catalysed by transketolase: tkt.
9) D-Fructose 6-phosphate <=> alpha-D-Glucose 6-phosphate. alpha-D-Glucose 6-phosphate <=> D-Fructose 6-phosphate (R13199, EC 5.3.1.9). Catalysed by glucose-6-phosphate isomerase: CJ190_003360.
10) alpha-D-Glucose 6-phosphate <=> beta-D-Glucose 6-phosphate (R02739, EC 5.3.1.9). Catalysed by glucose-6-phosphate isomerase: CJ190_003360.

Ascorbate degradation, ascorbate => D-xylulose-5P (module M00550, complete in this genome)
1) Ascorbate <=> L-Ascorbate 6-phosphate. Protein N(pi)-phospho-L-histidine + Ascorbate <=> Protein histidine + L-Ascorbate 6-phosphate (R07671, EC 2.7.1.194). Catalysed by ascorbate PTS system EIIA or EIIAB component: CJ190_005455, CJ190_008220; ascorbate PTS system EIIB component: CJ190_005450, CJ190_008210, CJ190_008245; ascorbate PTS system EIIC component: CJ190_005445, CJ190_008215, CJ190_008250.
2) L-Ascorbate 6-phosphate <=> 3-Dehydro-L-gulonate 6-phosphate. L-Ascorbate 6-phosphate + H2O <=> 3-Dehydro-L-gulonate 6-phosphate (R07677, EC 3.1.1.-). Catalysed by L-ascorbate 6-phosphate lactonase: ulaG (CJ190_008225).
3) 3-Dehydro-L-gulonate 6-phosphate <=> L-Xylulose 5-phosphate. 3-Dehydro-L-gulonate 6-phosphate + H+ <=> L-Xylulose 5-phosphate + CO2 (R07125, EC 4.1.1.85). Catalysed by 3-dehydro-L-gulonate-6-phosphate decarboxylase: CJ190_008205.
4) L-Xylulose 5-phosphate <=> L-Ribulose 5-phosphate. L-Ribulose 5-phosphate <=> L-Xylulose 5-phosphate (R03244, EC 5.1.3.22). Catalysed by L-ribulose-5-phosphate 3-epimerase: CJ190_008195.
5) L-Ribulose 5-phosphate <=> D-Xylulose 5-phosphate (R05850, EC 5.1.3.4). Catalysed by L-ribulose-5-phosphate 4-epimerase: araD (CJ190_008190).

Phosphate acetyltransferase-acetate kinase pathway, acetyl-CoA => acetate (module M00579, complete in this genome)
1) Acetyl-CoA <=> Acetyl phosphate. Acetyl-CoA + Orthophosphate <=> CoA + Acetyl phosphate (R00230, EC 2.3.1.8). Catalysed by phosphate acetyltransferase: pta (CJ190_006410).
2) Acetyl phosphate <=> Acetate. ATP + Acetate <=> ADP + Acetyl phosphate (R00315, EC 2.7.2.1). Catalysed by acetate kinase: CJ190_005140.

Reductive pentose phosphate cycle (Calvin cycle) (module M00165, partly present)
1) CO2 + D-Ribulose 1,5-bisphosphate <=> 3-Phospho-D-glycerate. Reaction R00024. No gene is listed for this step.
2) 3-Phospho-D-glycerate <=> 3-Phospho-D-glyceroyl phosphate. ATP + 3-Phospho-D-glycerate <=> ADP + 3-Phospho-D-glyceroyl phosphate (R01512, EC 2.7.2.3). Catalysed by phosphoglycerate kinase: CJ190_003620.
3) 3-Phospho-D-glyceroyl phosphate <=> D-Glyceraldehyde 3-phosphate. D-Glyceraldehyde 3-phosphate + Orthophosphate + NAD+ <=> 3-Phospho-D-glyceroyl phosphate + NADH + H+ (R01061, EC 1.2.1.12). Catalysed by glyceraldehyde 3-phosphate dehydrogenase (phosphorylating): gap (CJ190_003615).
4) D-Glyceraldehyde 3-phosphate <=> Glycerone phosphate (R01015, EC 5.3.1.1). Catalysed by triosephosphate isomerase (TIM): tpiA (CJ190_003625).
5) D-Glyceraldehyde 3-phosphate + Glycerone phosphate <=> D-Fructose 1,6-bisphosphate. D-Fructose 1,6-bisphosphate <=> Glycerone phosphate + D-Glyceraldehyde 3-phosphate (R01068, EC 4.1.2.13). Catalysed by fructose-bisphosphate aldolase, class II: CJ190_000845.
6) D-Fructose 1,6-bisphosphate <=> D-Fructose 6-phosphate. D-Fructose 1,6-bisphosphate + H2O <=> D-Fructose 6-phosphate + Orthophosphate (R00762, EC 3.1.3.11). Catalysed by fructose-1,6-bisphosphatase III: CJ190_008125.
7) D-Fructose 6-phosphate + D-Glyceraldehyde 3-phosphate <=> D-Erythrose 4-phosphate + D-Xylulose 5-phosphate. Reaction R01067 (tkt), as in step 8 of module M00004.
8) D-Erythrose 4-phosphate + Glycerone phosphate <=> Sedoheptulose 1,7-bisphosphate. Sedoheptulose 1,7-bisphosphate <=> Glycerone phosphate + D-Erythrose 4-phosphate (R01829, EC 4.1.2.13). Catalysed by fructose-bisphosphate aldolase, class II: CJ190_000845.
9) From the product of step 7: D-Erythrose 4-phosphate + D-Fructose 6-phosphate <=> Sedoheptulose 7-phosphate + D-Glyceraldehyde 3-phosphate. Reaction R08575 (fsa), as in step 7 of module M00004.
10) From the product of step 8: Sedoheptulose 1,7-bisphosphate <=> Sedoheptulose 7-phosphate. Reaction R01845. No gene is listed for this step.
11) Sedoheptulose 7-phosphate + D-Glyceraldehyde 3-phosphate <=> D-Ribose 5-phosphate + D-Xylulose 5-phosphate. Reaction R01641 (tkt), as in step 6 of module M00004.
12) D-Ribose 5-phosphate <=> D-Ribulose 5-phosphate. Reaction R01056 (rpiA), as in step 5 of module M00004.
13) From the product of step 11: D-Xylulose 5-phosphate <=> D-Ribulose 5-phosphate. Reaction R01529 (rpe), as in step 4 of module M00004.
14) D-Ribulose 5-phosphate <=> D-Ribulose 1,5-bisphosphate. Reaction R01523. No gene is listed for this step.

Semi-phosphorylative Entner-Doudoroff pathway, gluconate => glycerate-3P (module M00308, partly present)
1) D-Gluconic acid <=> 2-Dehydro-3-deoxy-D-gluconate. Reaction R01538. No gene is listed for this step.
2) 2-Dehydro-3-deoxy-D-gluconate <=> 2-Dehydro-3-deoxy-6-phospho-D-gluconate. ATP + 2-Dehydro-3-deoxy-D-gluconate <=> ADP + 2-Dehydro-3-deoxy-6-phospho-D-gluconate (R01541, EC 2.7.1.45). Catalysed by 2-dehydro-3-deoxygluconokinase: CJ190_007765.
3) 2-Dehydro-3-deoxy-6-phospho-D-gluconate <=> D-Glyceraldehyde 3-phosphate + Pyruvate (R05605, EC 4.1.2.14). Catalysed by 2-dehydro-3-deoxyphosphogluconate aldolase / (4S)-4-hydroxy-2-oxoglutarate aldolase: eda (CJ190_001165).
4) D-Glyceraldehyde 3-phosphate <=> 3-Phospho-D-glyceroyl phosphate. Reaction R01061 (gap), as in step 3 of module M00165.
5) 3-Phospho-D-glyceroyl phosphate <=> 3-Phospho-D-glycerate. Reaction R01512 (CJ190_003620), as in step 2 of module M00165.

C4-dicarboxylic acid cycle, NADP - malic enzyme type (module M00172, partly present)
1) Phosphoenolpyruvate <=> Oxaloacetate. Orthophosphate + Oxaloacetate <=> H2O + Phosphoenolpyruvate + CO2 (R00345, EC 4.1.1.31). Catalysed by phosphoenolpyruvate carboxylase: ppc (CJ190_008950).
2) Oxaloacetate <=> (S)-Malate. Reaction R00343. No gene is listed for this step.
3) (S)-Malate <=> Pyruvate + CO2. Reaction R00216. No gene is listed for this step.
4) Pyruvate <=> Phosphoenolpyruvate. ATP + Pyruvate + Orthophosphate <=> AMP + Phosphoenolpyruvate + Diphosphate (R00206, EC 2.7.9.1). Catalysed by pyruvate, orthophosphate dikinase: ppdK (CJ190_000425).

Further reactions
Acetyl-CoA <=> Malonyl-CoA. ATP + Acetyl-CoA + HCO3- <=> ADP + Orthophosphate + Malonyl-CoA (R00742, EC 6.4.1.2). Catalysed by acetyl-CoA carboxylase, biotin carboxylase subunit: accC (CJ190_004995); acetyl-CoA carboxylase carboxyl transferase subunit alpha: accA (CJ190_004985); acetyl-CoA carboxylase carboxyl transferase subunit beta: accD (CJ190_004990); acetyl-CoA carboxylase biotin carboxyl carrier protein: accB (CJ190_005005).
Propenoyl-CoA <=> Propanoyl-CoA. Propanoyl-CoA + NADP+ <=> Propenoyl-CoA + NADPH + H+ (R00919, EC 1.3.1.-). Catalysed by acrylyl-CoA reductase (NADPH): CJ190_006925.
Acetoacetyl-CoA <=> Acetyl-CoA. 2 Acetyl-CoA <=> CoA + Acetoacetyl-CoA (R00238, EC 2.3.1.9). Catalysed by acetyl-CoA C-acetyltransferase: CJ190_004220.
2-Hydroxymuconate <=> gamma-Oxalocrotonate (R03966, EC 5.3.2.6). Catalysed by 4-oxalocrotonate tautomerase: CJ190_008100.
Acetaldehyde <=> Acetyl-CoA. Acetaldehyde + CoA + NAD+ <=> Acetyl-CoA + NADH + H+ (R00228, EC 1.2.1.10). Catalysed by acetaldehyde dehydrogenase / alcohol dehydrogenase: adhE (CJ190_000340).
2-Hydroxy-5-methyl-cis,cis-muconate <=> 2-Oxo-5-methyl-cis-muconate (R05389, EC 5.3.2.6). Catalysed by 4-oxalocrotonate tautomerase: CJ190_008100.
Pyruvate <=> Oxaloacetate. ATP + Pyruvate + HCO3- <=> ADP + Orthophosphate + Oxaloacetate (R00344, EC 6.4.1.1). Catalysed by pyruvate carboxylase: CJ190_002165.
2-Oxoglutarate <=> L-Glutamate. L-Glutamate + NADP+ + H2O <=> 2-Oxoglutarate + Ammonia + NADPH + H+ (R00248, EC 1.4.1.4). Catalysed by glutamate dehydrogenase (NADP+): gdhA (CJ190_004730).
Glutaryl-CoA <=> Crotonoyl-CoA. Glutaryl-CoA + Electron-transferring flavoprotein <=> Crotonoyl-CoA + Reduced electron-transferring flavoprotein + CO2 (R02488, EC 1.3.8.6). Catalysed by glutaryl-CoA dehydrogenase: CJ190_009170.
Glycine <=> L-Serine. 5,10-Methylenetetrahydrofolate + Glycine + H2O <=> Tetrahydrofolate + L-Serine (R00945, EC 2.1.2.1). Catalysed by glycine hydroxymethyltransferase: glyA (CJ190_003780).
2-Phospho-D-glycerate <=> Phosphoenolpyruvate. 2-Phospho-D-glycerate <=> Phosphoenolpyruvate + H2O (R00658, EC 4.2.1.11). Catalysed by enolase 1/2/3: eno (CJ190_003630).
2-(1,2-Epoxy-1,2-dihydrophenyl)acetyl-CoA <=> 2-Oxepin-2(3H)-ylideneacetyl-CoA (R09837, EC 5.3.3.18). Catalysed by 2-(1,2-epoxy-1,2-dihydrophenyl)acetyl-CoA isomerase: CJ190_008795.
3-Oxo-5,6-dehydrosuberyl-CoA <=> 5-Carboxy-2-pentenoyl-CoA. 3-Oxo-5,6-dehydrosuberyl-CoA + CoA <=> 5-Carboxy-2-pentenoyl-CoA + Acetyl-CoA (R09839, EC 2.3.1.223). Catalysed by 2-(1,2-epoxy-1,2-dihydrophenyl)acetyl-CoA isomerase: CJ190_008795.
(3S)-3-Hydroxyadipyl-CoA <=> 3-Oxoadipyl-CoA. (3S)-3-Hydroxyadipyl-CoA + NAD+ <=> 3-Oxoadipyl-CoA + NADH + H+ (R06941, EC 1.1.1.157). Catalysed by 3-hydroxybutyryl-CoA dehydrogenase: CJ190_009175.
Formate + Tetrahydrofolate <=> 10-Formyltetrahydrofolate. Tetrahydrofolate + Formate + ATP <=> ADP + Orthophosphate + 10-Formyltetrahydrofolate (R00943, EC 6.3.4.3). Catalysed by formate--tetrahydrofolate ligase: CJ190_004400.
10-Formyltetrahydrofolate <=> 5,10-Methenyltetrahydrofolate. 5,10-Methenyltetrahydrofolate + H2O <=> 10-Formyltetrahydrofolate + H+ (R01655, EC 3.5.4.9). Catalysed by methylenetetrahydrofolate dehydrogenase (NADP+) / methenyltetrahydrofolate cyclohydrolase: CJ190_005700.
5,10-Methenyltetrahydrofolate <=> 5,10-Methylenetetrahydrofolate. 5,10-Methylenetetrahydrofolate + NADP+ <=> 5,10-Methenyltetrahydrofolate + NADPH (R01220, EC 1.5.1.5). Catalysed by methylenetetrahydrofolate dehydrogenase (NADP+) / methenyltetrahydrofolate cyclohydrolase: CJ190_005700.
5,10-Methylenetetrahydrofolate <=> 5-Methyltetrahydrofolate. 5-Methyltetrahydrofolate + NAD+ <=> 5,10-Methylenetetrahydrofolate + NADH + H+ (R07168, EC 1.5.1.54). Catalysed by methylenetetrahydrofolate reductase (NADH): CJ190_001375.
L-Aspartate <=> 4-Phospho-L-aspartate. ATP + L-Aspartate <=> ADP + 4-Phospho-L-aspartate (R00480, EC 2.7.2.4). Catalysed by aspartate kinase: CJ190_003965.
4-Phospho-L-aspartate <=> L-Aspartate 4-semialdehyde. L-Aspartate 4-semialdehyde + Orthophosphate + NADP+ <=> 4-Phospho-L-aspartate + NADPH + H+ (R02291, EC 1.2.1.11). Catalysed by aspartate-semialdehyde dehydrogenase: CJ190_002230.
D-Fructose 6-phosphate <=> D-Fructose 1,6-bisphosphate. ATP + D-Fructose 6-phosphate <=> ADP + D-Fructose 1,6-bisphosphate (R00756, EC 2.7.1.11). Catalysed by 6-phosphofructokinase 1: pfkA (CJ190_003200).
Acetaldehyde <=> Acetate. Acetaldehyde + NAD+ + H2O <=> Acetate + NADH + H+ (R00710, EC 1.2.1.3). Catalysed by aldehyde dehydrogenase (NAD+): CJ190_001080, CJ190_004340.
Ethylene glycol <=> Glycolaldehyde. Ethylene glycol + NAD+ <=> Glycolaldehyde + NADH + H+ (R01781, EC 1.1.1.77). Catalysed by lactaldehyde reductase: fucO (CJ190_000145).
Pyruvate <=> Phosphoenolpyruvate. ATP + Pyruvate <=> ADP + Phosphoenolpyruvate (R00200, EC 2.7.1.40). Catalysed by pyruvate kinase: pyk (CJ190_003205).
Pyruvate <=> Acetyl-CoA. Pyruvate + CoA + NAD+ <=> Acetyl-CoA + CO2 + NADH + H+ (R00209, EC 1.2.1.104). Catalysed by pyruvate dehydrogenase E1 component subunit alpha: pdhA (CJ190_002095); pyruvate dehydrogenase E1 component subunit beta: CJ190_002100; dihydrolipoyl dehydrogenase: lpdA (CJ190_002110), CJ190_002510, lpdA (CJ190_009200); pyruvate dehydrogenase E2 component (dihydrolipoyllysine-residue acetyltransferase): CJ190_002105, CJ190_002525.
(S)-3-Hydroxybutanoyl-CoA <=> Acetoacetyl-CoA. (S)-3-Hydroxybutanoyl-CoA + NADP+ <=> Acetoacetyl-CoA + NADPH + H+ (R01976, EC 1.1.1.157). Catalysed by 3-hydroxybutyryl-CoA dehydrogenase: CJ190_009175.
2-Oxoglutarate <=> Succinyl-CoA. 2-Oxoglutarate + CoA + NAD+ <=> Succinyl-CoA + CO2 + NADH + H+ (R08549, EC 1.2.1.105). Catalysed by dihydrolipoyl dehydrogenase: lpdA, CJ190_002510.
Porphobilinogen <=> Hydroxymethylbilane. 4 Porphobilinogen + H2O <=> Hydroxymethylbilane + 4 Ammonia (R00084, EC 2.5.1.61). Catalysed by hydroxymethylbilane synthase: hemC (CJ190_001505).
Hydroxymethylbilane <=> Uroporphyrinogen III. Hydroxymethylbilane <=> Uroporphyrinogen III + H2O (R03165, EC 4.2.1.75). Catalysed by uroporphyrinogen III methyltransferase / synthase: cobA (CJ190_001475).
Uroporphyrinogen III <=> Precorrin 2. 2 S-Adenosyl-L-methionine + Uroporphyrinogen III <=> 2 S-Adenosyl-L-homocysteine + Precorrin 2 (R03194, EC 2.1.1.107). Catalysed by uroporphyrinogen III methyltransferase / synthase: cobA.
3-Phospho-D-glycerate <=> 3-Phosphonooxypyruvate. 3-Phospho-D-glycerate + NAD+ <=> 3-Phosphonooxypyruvate + NADH + H+ (R01513, EC 1.1.1.95). Catalysed by D-3-phosphoglycerate dehydrogenase / 2-oxoglutarate reductase: CJ190_003655.
Glycerone phosphate <=> Methylglyoxal. Glycerone phosphate <=> Methylglyoxal + Orthophosphate (R01016, EC 4.2.3.3). Catalysed by methylglyoxal synthase: mgsA (CJ190_005840).
D-Fructose 6-phosphate <=> D-Erythrose 4-phosphate. D-Fructose 6-phosphate + Orthophosphate <=> Acetyl phosphate + D-Erythrose 4-phosphate + H2O (R00761, EC 4.1.2.22). Catalysed by xylulose-5-phosphate/fructose-6-phosphate phosphoketolase: CJ190_005325.
D-Ribose 5-phosphate <=> 5-Phospho-alpha-D-ribose 1-diphosphate. ATP + D-Ribose 5-phosphate <=> AMP + 5-Phospho-alpha-D-ribose 1-diphosphate (R01049, EC 2.7.6.1). Catalysed by ribose-phosphate pyrophosphokinase: CJ190_007325.
L-Serine <=> O-Acetyl-L-serine. L-Serine + Acetyl-CoA <=> O-Acetyl-L-serine + CoA (R00586, EC 2.3.1.30). Catalysed by serine O-acetyltransferase: CJ190_005975.
Hydrogen sulfide + O-Acetyl-L-serine <=> Acetate + L-Cysteine. O-Acetyl-L-serine + Hydrogen sulfide <=> L-Cysteine + Acetate (R00897, EC 2.5.1.47). Catalysed by cysteine synthase: cysK (CJ190_005970), CJ190_007265.
L-Serine <=> 5,10-Methylenetetrahydromethanopterin. L-Serine + 5,6,7,8-Tetrahydromethanopterin <=> 5,10-Methylenetetrahydromethanopterin + Glycine + H2O (R09099, EC 2.1.2.1). Catalysed by glycine hydroxymethyltransferase: glyA.
2-Phospho-D-glycerate <=> 3-Phospho-D-glycerate (R01518, EC 5.4.2.11). Catalysed by 2,3-bisphosphoglycerate-dependent phosphoglycerate mutase: CJ190_006170, gpmA (CJ190_006175).
alpha-D-Glucose 6-phosphate <=> beta-D-Fructose 6-phosphate (R02740, EC 5.3.1.9). Catalysed by glucose-6-phosphate isomerase: CJ190_003360.
L-Aspartate 4-semialdehyde <=> (2S,4S)-4-Hydroxy-2,3,4,5-tetrahydrodipicolinate. L-Aspartate 4-semialdehyde + Pyruvate <=> (2S,4S)-4-Hydroxy-2,3,4,5-tetrahydrodipicolinate + H2O (R10147, EC 4.3.3.7). Catalysed by 4-hydroxy-tetrahydrodipicolinate synthase: dapA (CJ190_001940).
Ammonia <=> L-Glutamine. ATP + L-Glutamate + Ammonia <=> ADP + Orthophosphate + L-Glutamine (R00253, EC 6.3.1.2). Catalysed by glutamine synthetase: glnA (CJ190_001670).
Acrylic acid <=> Acrylamide. Acrylic acid + Ammonia <=> Acrylamide + H2O (R05551, EC 3.5.1.4). Catalysed by amidase: CJ190_001065.
3'-Phosphoadenylyl sulfate <=> Adenylyl sulfate. 3'-Phosphoadenylyl sulfate + H2O <=> Adenylyl sulfate + Orthophosphate (R00508, EC 3.1.3.7). Catalysed by bifunctional oligoribonuclease and PAP phosphatase NrnA: CJ190_002570.
O-Succinyl-L-homoserine + Hydrogen sulfide <=> L-Homocysteine + Succinate (R01288, EC 2.5.1.48). Catalysed by cystathionine gamma-synthase: CJ190_000245.
Carbamoyl phosphate <=> Ammonia + CO2. ATP + Ammonia + HCO3- <=> ADP + Carbamoyl phosphate + H2O (R00150, EC 2.7.2.2). Catalysed by carbamate kinase: arcC (CJ190_001365).
D-Glucose 1-phosphate <=> UDP-glucose. UTP + D-Glucose 1-phosphate <=> Diphosphate + UDP-glucose (R00289, EC 2.7.7.9). Catalysed by UTP--glucose-1-phosphate uridylyltransferase: CJ190_006510, galU (CJ190_008020).
UDP-glucose <=> UDP-glucuronate. UDP-glucose + H2O + 2 NAD+ <=> UDP-glucuronate + 2 NADH + 2 H+ (R00286, EC 1.1.1.22). Catalysed by UDPglucose 6-dehydrogenase: CJ190_005535.
O-Phospho-L-serine <=> L-Serine. O-Phospho-L-serine + H2O <=> L-Serine + Orthophosphate (R00582, EC 3.1.3.3). Catalysed by phosphoserine phosphatase: CJ190_001400.
(R)-Lactate <=> Pyruvate. (R)-Lactate + NAD+ <=> Pyruvate + NADH + H+ (R00704, EC 1.1.1.28). Catalysed by D-lactate dehydrogenase: CJ190_000975, CJ190_006875.
Ethanol <=> Acetaldehyde. Ethanol + NAD+ <=> Acetaldehyde + NADH + H+ (R00754, EC 1.1.1.1). Catalysed by acetaldehyde dehydrogenase / alcohol dehydrogenase: adhE.
D-Fructose 1-phosphate <=> Glycerone phosphate. D-Fructose 1-phosphate <=> Glycerone phosphate + D-Glyceraldehyde (R02568, EC 4.1.2.13). Catalysed by fructose-bisphosphate aldolase, class II: CJ190_000845.
beta-D-Glucose <=> beta-D-Glucose 6-phosphate. ATP + beta-D-Glucose <=> ADP + beta-D-Glucose 6-phosphate (R01600, EC 2.7.1.2). Catalysed by glucokinase: CJ190_002615.
alpha-D-Glucose <=> alpha-D-Glucose 6-phosphate. ATP + alpha-D-Glucose <=> ADP + alpha-D-Glucose 6-phosphate (R01786, EC 2.7.1.2). Catalysed by glucokinase: CJ190_002615.
D-Glucose 1-phosphate <=> alpha-D-Glucose 6-phosphate (R00959, EC 5.4.2.2). Catalysed by phosphoglucomutase: CJ190_008000.
Butanal <=> Butanoyl-CoA. Butanal + CoA + NAD+ <=> Butanoyl-CoA + NADH + H+ (R01172, EC 1.2.1.10). Catalysed by acetaldehyde dehydrogenase / alcohol dehydrogenase: adhE.
Benzoyl phosphate <=> Benzoate. Benzoyl phosphate + H2O <=> Benzoate + Orthophosphate (R01421, EC 3.6.1.7). Catalysed by acylphosphatase: CJ190_003120.
L-Homoserine <=> O-Phospho-L-homoserine. ATP + L-Homoserine <=> ADP + O-Phospho-L-homoserine (R01771, EC 2.7.1.39). Catalysed by homoserine kinase: thrB (CJ190_002915).
O-Phospho-L-homoserine <=> L-Threonine. O-Phospho-L-homoserine + H2O <=> L-Threonine + Orthophosphate (R01466, EC 4.2.3.1). Catalysed by threonine synthase: thrC (CJ190_002080).
L-Homoserine <=> L-Aspartate 4-semialdehyde. L-Homoserine + NAD+ <=> L-Aspartate 4-semialdehyde + NADH + H+ (R01773, EC 1.1.1.3). Catalysed by homoserine dehydrogenase: CJ190_002910.
L-Homoserine <=> L-Aspartate 4-semialdehyde. L-Homoserine + NADP+ <=> L-Aspartate 4-semialdehyde + NADPH + H+ (R01775, EC 1.1.1.3). Catalysed by homoserine dehydrogenase: CJ190_002910.
L-Homoserine <=> O-Succinyl-L-homoserine. Succinyl-CoA + L-Homoserine <=> CoA + O-Succinyl-L-homoserine (R01777, EC 2.3.1.46). Catalysed by homoserine O-succinyltransferase/O-acetyltransferase: metA (CJ190_002805).
(S)-Lactate <=> Pyruvate. (S)-Lactate + NAD+ <=> Pyruvate + NADH + H+ (R00703, EC 1.1.1.27). Catalysed by L-lactate dehydrogenase: CJ190_005145, CJ190_006955.
N-Succinyl-LL-2,6-diaminoheptanedioate <=> LL-2,6-Diaminoheptanedioate. N-Succinyl-LL-2,6-diaminoheptanedioate + H2O <=> Succinate + LL-2,6-Diaminoheptanedioate (R02734, EC 3.5.1.18). Catalysed by succinyl-diaminopimelate desuccinylase: CJ190_001970, CJ190_004620.
meso-2,6-Diaminoheptanedioate <=> L-Lysine. meso-2,6-Diaminoheptanedioate <=> L-Lysine + CO2 (R00451, EC 4.1.1.20). Catalysed by diaminopimelate decarboxylase: lysA (CJ190_003720).
D-Fructose <=> D-Fructose 1-phosphate. Protein N(pi)-phospho-L-histidine + D-Fructose <=> Protein histidine + D-Fructose 1-phosphate (R03232, EC 2.7.1.202). Catalysed by fructose PTS system EIIBC or EIIC component: CJ190_003515.
O-Phospho-L-serine <=> 3-Phosphonooxypyruvate. O-Phospho-L-serine + 2-Oxoglutarate <=> 3-Phosphonooxypyruvate + L-Glutamate (R04173, EC 2.6.1.52). Catalysed by phosphoserine aminotransferase: serC (CJ190_003650).
2,3,4,5-Tetrahydrodipicolinate <=> (2S,4S)-4-Hydroxy-2,3,4,5-tetrahydrodipicolinate. 2,3,4,5-Tetrahydrodipicolinate + NAD+ + H2O <=> (2S,4S)-4-Hydroxy-2,3,4,5-tetrahydrodipicolinate + NADH + H+ (R04198, EC 1.17.1.8). Catalysed by 4-hydroxy-tetrahydrodipicolinate reductase: dapB (CJ190_003310).
2,3,4,5-Tetrahydrodipicolinate <=> (2S,4S)-4-Hydroxy-2,3,4,5-tetrahydrodipicolinate. 2,3,4,5-Tetrahydrodipicolinate + NADP+ + H2O <=> (2S,4S)-4-Hydroxy-2,3,4,5-tetrahydrodipicolinate + NADPH + H+ (R04199, EC 1.17.1.8). Catalysed by 4-hydroxy-tetrahydrodipicolinate reductase: dapB.
Chloroacetaldehyde <=> Chloroacetic acid. Chloroacetaldehyde + NAD+ + H2O <=> Chloroacetic acid + NADH + H+ (R05286, EC 1.2.1.3). Catalysed by aldehyde dehydrogenase (NAD+): CJ190_001080, CJ190_004340.
trans-3-Chloro-2-propene-1-ol <=> trans-3-Chloroallyl aldehyde. trans-3-Chloro-2-propene-1-ol + NAD+ <=> trans-3-Chloroallyl aldehyde + NADH + H+ (R05233, EC 1.1.1.1). Catalysed by acetaldehyde dehydrogenase / alcohol dehydrogenase: adhE.
trans-3-Chloroallyl aldehyde <=> trans-3-Chloroacrylic acid. trans-3-Chloroallyl aldehyde + H2O <=> trans-3-Chloroacrylic acid + 2 H+ (R05237, EC 1.2.1.3). Catalysed by aldehyde dehydrogenase (NAD+): CJ190_001080, CJ190_004340.
cis-3-Chloro-2-propene-1-ol <=> cis-3-Chloroallyl aldehyde. cis-3-Chloro-2-propene-1-ol + NAD+ <=> cis-3-Chloroallyl aldehyde + NADH + H+ (R05234, EC 1.1.1.1). Catalysed by acetaldehyde dehydrogenase / alcohol dehydrogenase: adhE.
cis-3-Chloroallyl aldehyde <=> cis-3-Chloroacrylic acid. cis-3-Chloroallyl aldehyde + H2O <=> cis-3-Chloroacrylic acid + 2 H+ (R05238, EC 1.2.1.3). Catalysed by aldehyde dehydrogenase (NAD+): CJ190_001080, CJ190_004340.
Lactoyl-CoA <=> (S)-Lactate. Lactoyl-CoA + Acetate <=> (S)-Lactate + Acetyl-CoA (R05508, EC 2.8.3.1). Catalysed by propionate CoA-transferase: CJ190_004215.
1-Hydroxymethylnaphthalene <=> 1-Naphthaldehyde. 1-Hydroxymethylnaphthalene + NAD+ <=> 1-Naphthaldehyde + NADH + H+ (R06917, EC 1.1.1.1). Catalysed by acetaldehyde dehydrogenase / alcohol dehydrogenase: adhE.
(2-Naphthyl)methanol <=> 2-Naphthaldehyde. (2-Naphthyl)methanol + NAD+ <=> 2-Naphthaldehyde + NADH + H+ (R06927, EC 1.1.1.1). Catalysed by acetaldehyde dehydrogenase / alcohol dehydrogenase: adhE.
2-Phenylacetamide <=> Phenylacetic acid. 2-Phenylacetamide + H2O <=> Phenylacetic acid + Ammonia (R02540, EC 3.5.1.4). Catalysed by amidase: CJ190_001065.
Benzamide <=> Benzoate. Benzamide + H2O <=> Benzoate + Ammonia (R05590, EC 3.5.1.4). Catalysed by amidase: CJ190_001065.
Methanesulfonic acid <=> Sulfite. Methanesulfonic acid + Reduced FMN + Oxygen <=> FMN + Sulfite + H2O + Formaldehyde (R10206, EC 1.14.14.34, 1.14.14.5). Catalysed by FMN reductase: CJ190_005260.

Modules complete in this genome
Pentose phosphate pathway (Pentose phosphate cycle) (M00004)
Pentose phosphate pathway, oxidative phase, glucose-6P => ribulose-5P (M00006)
Pentose phosphate pathway, non-oxidative phase, fructose-6P => ribose-5P (M00007)
Ascorbate degradation, ascorbate => D-xylulose-5P (M00550)
Phosphate acetyltransferase-acetate kinase pathway, acetyl-CoA => acetate (M00579)
